AGORA2 Lactobacillus gasseri SJ 9E US: Sulfur metabolism
Organism: Lactobacillus gasseri SJ 9E US
3 reactions and 7 genes.
Reactions are grouped by the subsystem they have in other AGORA2 strains.

reaction | equation | compartment | EC | gene rule | PMID
2-mercaptoethanesulfonate,acetoacetate:NADP+ oxidoreductase | Acetoacetate + Coenzyme M + NADP+ <=> CO2 + NADPH + 2-(2-Oxopropylthio)ethanesulfonate | cytoplasm | - | WP_003646998.1 | -
Thioredoxin reductase (EC 1.8.1.9) | H+ + NADPH + Oxidized thioredoxin <=> NADP+ + Reduced thioredoxin | cytoplasm | 1.8.1.9 | HMPREF0516_RS04740 or HMPREF0516_RS03690 | -
Thiosulfate thiol sulfurtransferase | 2 Reduced glutathione + thiosulfate(2-) <=> Oxidized glutathione + Hydrogen sulfide + Sulfite | cytoplasm | - | WP_003647085.1 or WP_003647114.1 or HMPREF0516_RS03035 or HMPREF0516_RS03195 | -

Genes: WP_003646998.1, HMPREF0516_RS04740, HMPREF0516_RS03690, WP_003647085.1, WP_003647114.1, HMPREF0516_RS03035, HMPREF0516_RS03195